One subsystem of 1496.2021.PATRIC.KEGGprot.bhi (csbl/cdifficile_diet_interactions), a genome-scale metabolic model of an organism or community that the file does not name: 15 reactions and 14 genes.
The model file names no subsystems; reactions are grouped by the subsystem or pathway that their identifiers have in BiGG, VMH, KEGG or MetaCyc, so a group may be only a fragment of its pathway.
Gene identifiers with a prefix, such as psim:KR76_10670, appear to be sequence matches in KEGG and can belong to other species.

reaction | equation | compartment | EC | gene rule | PMID
1-Deoxy-D-xylulose-5-phosphate isomeroreductase | 2-C-methyl-D-erythritol4-phosphate + NADP <=> 1-deoxy-D-xylulose5-phosphate + NADPH + H+ | cytosol | 1.1.1.267 | psim:KR76_10670 or cdf:CD630_21300 | -
2-C-methyl-D-erythritol 2,4-cyclodiphosphate synthase | 2-C-methyl-D-erythritol2-4-cyclodiphosphate + CMP => 2-phospho-4--cytidine5-diphospho-2-C-methyl-D-erythritol | cytosol | 4.6.1.12 | cdf:CD630_00480 | -
Cdp-Me Kinase | 4--cytidine5-diphospho-2-C-methyl-D-erythritol + ATP <=> ADP + H+ + 2-phospho-4--cytidine5-diphospho-2-C-methyl-D-erythritol | cytosol | 2.7.1.148 | cdf:CD630_35660 | -
(E)-4-hydroxy-3-methylbut-2-en-1-yl-diphosphate:oxidized ferredoxin | 2 H+ + 2-C-methyl-D-erythritol2-4-cyclodiphosphate + 2 Reducedferredoxin <=> H2O + 1-Hydroxy-2-methyl-2-butenyl 4-diphosphate + 2 Oxidizedferredoxin | cytosol | 1.17.7.1 | cdf:CD630_21280 | -
(E)-4-hydroxy-3-methylbut-2-en-1-yl diphosphate reductase | 1-Hydroxy-2-methyl-2-butenyl 4-diphosphate + NADH + H+ => DMAPP + H2O + NAD | cytosol | 1.17.1.2 | sth:STH1670 or cdf:CD630_18180 or tfr:BR63_04245 | -
Isopentenylpyrophosphate Isomerase | Isopentenyldiphosphate <=> DMAPP | cytosol | 5.3.3.2 | mcol:MCOLE_v1c04920 | -
(2E,6E)-farnesyl diphosphate synthetase | Isopentenyldiphosphate + DMAPP => PPi + H+ + Geranyldiphosphate | cytosol | 2.5.1.1 | cdf:CD630_12050 | -
(2E,6E)-farnesyl diphosphate synthase | Geranyldiphosphate + Isopentenyldiphosphate => Farnesyldiphosphate + PPi + H+ | cytosol | 2.5.1.10 | cdf:CD630_12050 | -
Trans,Trans-Farnesyl-Diphosphate:Isopentenyl-Diphosphate Farnesyltranstransferase | Isopentenyldiphosphate + Farnesyldiphosphate => Geranylgeranyl diphosphate + PPi + H+ | cytosol | 2.5.1.29 | cdf:CD630_12050 | -
Heppp Synthase | 4 Isopentenyldiphosphate + Farnesyldiphosphate => all-trans-Heptaprenyl diphosphate + 4 PPi + 4 H+ | cytosol | 2.5.1.30 | sth:STH903 or cdf:CD630_32720 | -
(E)-4-hydroxy-3-methylbut-2-en-1-yl diphosphate reductase | NADPH + H+ + 1-Hydroxy-2-methyl-2-butenyl 4-diphosphate => H2O + NADP + Isopentenyldiphosphate | cytosol | 1.17.1.2 | sth:STH1670 or cdf:CD630_18180 or tfr:BR63_04245 | -
Di-Trans,Poly-Cis-Decaprenyl-Diphosphate:Isopentenyl-Diphosphate | 7 Isopentenyldiphosphate + trans,trans,cis-Geranylgeranyl diphosphate => 7 PPi + 7 H+ + Bactoprenyl diphosphate | cytosol | 2.5.1.31 | cdf:CD630_27620 or cdf:CD630_21360 | -
Isopentenyl Phosphate Kinase | Isopentenyl phosphate + ATP + H+ <=> ADP + Isopentenyldiphosphate | cytosol | 2.7.4.-, 2.7.4.26 | - | -
(R)-Mevalonate:NADP+ oxidoreductase (CoA acylating) | Mevalonic acid + 2 NADP + CoA <=> 2 NADPH + 2 H+ + HMG-CoA | cytosol | 1.1.1.34 | - | -
ATP:(R)-mevalonate 5-phosphotransferase | ATP + Mevalonic acid <=> 5-phosphomevalonate + ADP + H+ | cytosol | 2.7.1.36 | - | -

Genes: psim:KR76_10670, cdf:CD630_21300, cdf:CD630_27620, cdf:CD630_21360, sth:STH1670, cdf:CD630_18180, tfr:BR63_04245, cdf:CD630_00480, cdf:CD630_21280, mcol:MCOLE_v1c04920, cdf:CD630_12050, sth:STH903, cdf:CD630_32720, cdf:CD630_35660

Subsystem: Terpenoid backbone biosynthesis